Glycolysis / Gluconeogenesis in Coprococcus comes ATCC 27758
Subsystem of EMBL GEMs Coprococcus comes ATCC 27758, a genome-scale metabolic model of Coprococcus comes ATCC 27758. It holds 20 reactions and 26 genes.
The model file names no subsystems; reactions are grouped by the subsystem or pathway that their identifiers have in BiGG, VMH, KEGG or MetaCyc, so a group may be only a fragment of its pathway.

reaction | equation | compartment | EC | gene rule | PMID
Alcohol dehydrogenase (ethanol, NADP) | Ethanol + NADP+ ⇌ Acetaldehyde + H+ + NADPH | cytosol | 1.1.1.1, 1.1.1.184, 1.1.1.2 | NQ556_RS02265 [WP_044998576_1] | -
Enolase | D-Glycerate 2-phosphate ⇌ H2O + Phosphoenolpyruvate | cytosol | 4.2.1.11 | WP_008371479.1 | -
Pyruvate kinase | ADP + H+ + Phosphoenolpyruvate → ATP + Pyruvate | cytosol | 2.7.1.40 | pyk [WP_008372256_1] | -
L-lactate dehydrogenase | L-Lactate + NAD+ ⇌ H+ + NADH + Pyruvate | cytosol | 1.1.1.27 | NQ556_RS14070 [WP_008373488_1] | -
Glucose 6 phosphate isomerase | Beta D glucose 6 phosphate ⇌ D-Fructose 6-phosphate | cytosol | 5.3.1.9 | NQ556_RS14140 [WP_008373449_1] | -
Fructose 6-phosphate aldolase | D-Fructose 6-phosphate ⇌ Dihydroxyacetone + Glyceraldehyde 3-phosphate | cytosol | 4.1.2 | - | -
Fructose-bisphosphate aldolase | D-Fructose 1,6-bisphosphate ⇌ Dihydroxyacetone phosphate + Glyceraldehyde 3-phosphate | cytosol | 4.1.2.13 | fba [WP_022219974_1] | -
Triose-phosphate isomerase | Dihydroxyacetone phosphate ⇌ Glyceraldehyde 3-phosphate | cytosol | 5.3.1.1 | tpiA [WP_008372272_1] | -
Glyceraldehyde-3-phosphate dehydrogenase | Glyceraldehyde 3-phosphate + NAD+ + Phosphate ⇌ 3-Phospho-D-glyceroyl phosphate + H+ + NADH | cytosol | 1.2.1.59 | gap [WP_008372277_1] or gap [WP_008374947_1] | -
Phosphofructokinase | ATP + D-Fructose 6-phosphate → ADP + D-Fructose 1,6-bisphosphate + H+ | cytosol | 2.7.1.11 | pfkA [WP_008368944_1] or NQ556_RS15560 [WP_008370976_1] | -
Fructose-bisphosphatase | D-Fructose 1,6-bisphosphate + H2O → D-Fructose 6-phosphate + Phosphate | cytosol | 3.1.3.11 | NQ556_RS15590 [WP_008370998_1] | -
Glucose-6-phosphate isomerase | D-Glucose 6-phosphate ⇌ D-Fructose 6-phosphate | cytosol | 5.3.1.9 | NQ556_RS14140 [WP_008373449_1] | -
Phosphoglycerate mutase | D-Glycerate 2-phosphate ⇌ 3-Phospho-D-glycerate | cytosol | 5.4.2.12 | NQ556_RS05580 [WP_008369548_1] or NQ556_RS07245 [WP_008370791_1] or WP_008371778.1 or NQ556_RS03095 [WP_008372708_1] | -
Glucose-6-phosphate phosphatase | D-Glucose 6-phosphate + H2O → D-Glucose + Phosphate | cytosol | 3.1.3.9 | NQ556_RS02870 [WP_008372640_1] | -
Hexokinase (D-glucose:ATP) | ATP + D-Glucose → ADP + D-Glucose 6-phosphate + H+ | cytosol | 2.7.1.2 | NQ556_RS11580 [WP_008374322_1] or NQ556_RS11280 [WP_008374456_1] | -
1,4-alpha-glucan branching enzyme (glycogen -> bglycogen) | Glycogen → Branching glycogen | cytosol | 2.4.1.18 | WP_008369465.1 | -
Glycogen phosphorylase | Branching glycogen + Phosphate → D-Glucose 1-phosphate | cytosol | 2.4.1.1 | NQ556_RS10175 [WP_008374933_1] or NQ556_RS00145 [WP_008375560_1] | -
Glucose-1-phosphate adenylyltransferase | ATP + D-Glucose 1-phosphate + H+ → ADPglucose + Diphosphate | cytosol | 2.7.7.27 | NQ556_RS13710 [WP_008373659_1] or glgD [WP_022220005_1] or NQ556_RS15265 [WP_022221118_1] | -
Glycogen synthase (ADPGlc) | ADPglucose → ADP + Glycogen + H+ | cytosol | 2.4.1.21 | NQ556_RS06415 [WP_008369192_1] or glgA [WP_008369250_1] | -
Glycogen phosphorylase | Glycogen + Phosphate → D-Glucose 1-phosphate | cytosol | - | WP_008369465.1 or NQ556_RS10175 [WP_008374933_1] or NQ556_RS00145 [WP_008375560_1] | -